enterocyte_VMH_v2 (Anna-cell/mimeco): Squalene and cholesterol synthesis
Organism: Homo sapiens
4 reactions and 4 genes.
The model file names no subsystems; reactions are grouped by the subsystem or pathway that their identifiers have in BiGG, VMH, KEGG or MetaCyc, so a group may be only a fragment of its pathway.

1. Desmosterol reductase
   H+ + NADPH + desmosterol => NADP+ + cholesterol  (endoplasmic reticulum)
   Genes: DHCR24

2. mevalonate kinase (atp) cytosol
   ATP(4-) + (R)-mevalonate => H+ + ADP + (R)-5-phosphonatomevalonate(3-)  (cytosol)
   Genes: MVK

3. phosphomevalonate kinase, cytosol
   H+ + ATP(4-) + (R)-5-phosphonatomevalonate(3-) => ADP + (R)-5-Diphosphomevalonate  (cytosol)
   Genes: PMVK

4. diphosphomevalonate decarboxylase, cytosol
   ATP(4-) + (R)-5-Diphosphomevalonate => H+ + ADP + phosphate + CO2 + Isopentenyl diphosphate  (cytosol)
   Genes: MVD